A KEGG organism pathway
Organism: Novosphingobium sp. EMRT-2 (Prokaryotes > Bacteria > Alphaproteobacteria > Novosphingobium)
Derived from the reference map by orthology, which does not show that the pathway is active here.

[Reactions]
Trinitrotoluene => 4-Hydroxylamino-2,6-dinitrotoluene. Trinitrotoluene + 2 NADPH + 2 H+ <=> 4-Hydroxylamino-2,6-dinitrotoluene + 2 NADP+ + H2O (R08014, EC 1.-.-.-). Catalysed by N-ethylmaleimide reductase: FA702_11500.
Trinitrotoluene => 4-Hydroxylamino-2,6-dinitrotoluene. Trinitrotoluene + 2 NADH + 2 H+ <=> 4-Hydroxylamino-2,6-dinitrotoluene + 2 NAD+ + H2O (R08017, EC 1.-.-.-). Catalysed by N-ethylmaleimide reductase: FA702_11500.
Trinitrotoluene => 2-Hydroxylamino-4,6-dinitrotoluene. Trinitrotoluene + 2 NADH + 2 H+ <=> 2-Hydroxylamino-4,6-dinitrotoluene + 2 NAD+ + H2O (R08042, EC 1.-.-.-). Catalysed by N-ethylmaleimide reductase: FA702_11500.

The pathway described above: Nitrotoluene degradation - Novosphingobium sp. EMRT-2
KEGG pathway nor00633
Class: Metabolism > Xenobiotics biodegradation and metabolism
